Streptomycin biosynthesis in Gardnerella vaginalis 315-A
Subsystem of 879307.3 (emmamglass/bacterialvaginosis_interactions), a genome-scale metabolic model of Gardnerella vaginalis 315-A. It holds 6 reactions and 10 genes.
The model file names no subsystems; reactions are grouped by the subsystem or pathway that their identifiers have in BiGG, VMH, KEGG or MetaCyc, so a group may be only a fragment of its pathway.
Gene identifiers with a prefix, such as gvh:HMPREF9231_1287, appear to be sequence matches in KEGG and can belong to other species.

1. 1D-myo-inositol-3-phosphate lyase (isomerizing), EC 5.5.1.4
   6-O-phosphonato-alpha-D-glucopyranose -> Inositol 3-phosphate  (cytosol)
   Genes: gvh:HMPREF9231_1287

2. Myo-Inositol-1(Or 4)-Monophosphatase, EC 3.1.3.25
   H2O + Inositol 3-phosphate -> Phosphate + L-Inositol  (cytosol)
   Genes: gvg:HMPREF0421_20796

3. Hexokinase, EC 2.7.1.1, 2.7.1.2
   D-Glucose + ATP <-> D-glucose-6-phosphate + ADP + H+  (cytosol)
   Genes: gvg:HMPREF0421_20174 or pmo:Pmob_0855 or cazo:G3A45_06055 or art:Arth_0580 or gvg:HMPREF0421_20897

4. Dttp:Alpha-D-Glucose-1-Phosphate Thymidylyltransferase, EC 2.7.7.24
   TTP + Glucose-1-phosphate <-> PPi + dTDPglucose  (cytosol)
   Genes: gvg:HMPREF0421_20399

5. Dtdp-Glucose 4,6-Dehydratase, EC 4.2.1.46
   dTDPglucose -> H2O + dTDP-4-oxo-6-deoxy-D-glucose  (cytosol)
   Genes: gvh:HMPREF9231_1155

6. dTDP-4-dehydro-6-deoxy-D-glucose 3,5-epimerase, EC 5.1.3.13
   dTDP-4-oxo-6-deoxy-D-glucose <-> dTDP-4-oxo-L-rhamnose  (cytosol)
   Genes: mhos:CXR34_13810